Glycerolipid metabolism in Eggerthella sp. (strain YY7918)
Subsystem of Path2Models BMID000000141352, a genome-scale metabolic model of Eggerthella sp. (strain YY7918). It holds 8 reactions and 8 genes.
The model assigns no subsystems; reactions are grouped by the KEGG pathway of their KEGG reaction, so a group may be only a fragment of its pathway. Arrows are two-way because the pipeline did not curate directions.

1. UDPglucose:1,2-diacylglycerol 3-D-glucosyltransferase, EC 2.4.1.157
   H(+) + UDP + 3-D-Glucosyl-1,2-diacylglycerol <=> UDP-D-glucose(2-) + 1,2-diacyl-sn-glycerol  (intracellular)
   Genes: EGYY_11790

2. ATP:1,2-diacylglycerol 3-phosphotransferase, EC 2.7.1.107
   H(+) + a 1,2-diacylglycerol-3-phosphate + ADP <=> ATP + 1,2-diacyl-sn-glycerol  (intracellular)
   Genes: EGYY_14300

3. 1,2-diacyl-sn-glycerol 3-phosphate phosphohydrolase, EC 3.1.3.4, 3.1.3.81
   1,2-diacyl-sn-glycerol + phosphate <=> a 1,2-diacylglycerol-3-phosphate + H2O  (intracellular)
   Genes: EGYY_14300

4. acyl-CoA:1-acyl-sn-glycerol-3-phosphate 2-O-acyltransferase, EC 2.3.1.51
   a 1,2-diacylglycerol-3-phosphate + CoA <=> 1-acyl-sn-glycerol 3-phosphate + acyl-CoA  (intracellular)
   Genes: EGYY_17640

5. acyl-CoA:sn-glycerol-3-phosphate 1-O-acyltransferase, EC 2.3.1.15
   CoA + 1-acyl-sn-glycerol 3-phosphate <=> acyl-CoA + sn-glycerol 3-phosphate(2-)  (intracellular)
   Genes: EGYY_17320 or EGYY_17590

6. ATP:glycerol 3-phosphotransferase, EC 2.7.1.30
   H(+) + sn-glycerol 3-phosphate(2-) + ADP <=> ATP + alditol  (intracellular)
   Genes: EGYY_21100

7. sn-glycerol-3-phosphate phosphohydrolase, EC 3.1.3.21
   H2O + sn-glycerol 3-phosphate(2-) <=> alditol + phosphate  (intracellular)
   Genes: EGYY_21100

8. ATP:glycerone phosphotransferase, EC 2.7.1.29
   H(+) + ADP + glycerone phosphate <=> ATP + glycerone  (intracellular)
   Genes: EGYY_11640 or EGYY_11650

Genes: EGYY_11790, EGYY_17640, EGYY_17320, EGYY_17590, EGYY_11640, EGYY_11650, EGYY_21100, EGYY_14300